Cell wall biosynthesis in Streptococcus agalactiae GB00226
Subsystem of AGORA2 Streptococcus agalactiae GB00226, a genome-scale metabolic model of Streptococcus agalactiae GB00226, version 2.01. It holds 60 reactions and 33 genes.

reaction | equation | compartment | EC | gene rule | PMID
CDPEAS: R07384 | CMP + 2 H+ + Plasmenylethanolamine <-> 1-Alkenyl-2-acylglycerol + CDP-ethanolamine(1-) | cytosol | - | SAG0318_RS112140 or mraY [WP_000480020.1] | -
CDPGLYCGPT: CDP-glycerol polyglycerophosphate glycerophosphotransferase | N-Acetyl-beta-D-mannosaminyl-1,4-N-acetyl-D- glucosaminyldiphosphoundecaprenol + 45 CDPglycerol <-> 45 CMP + 45 H+ + Prenol-45n teichoic acid | cytosol | - | - | -
ALAPGPL: D-alanine-polyphosphoribitol ligase | 45 D-alanine + 45 ATP + Prenol-45n teichoic acid -> 45 AMP + 45 H2O + 45 Diphosphate + Prenol-45n teichoic acid-alanine substituted | cytosol | - | SAG0318_RS114775 and SAG0318_RS114765 and (SAG0318_RS114770 or dltC [WP_000351975.1]) and SAG0318_RS114780 | -
TECAAE: Teichoic acid D-alanine substituted export | Peptidoglycan polymer (n-1 subunits) + Prenol-45n teichoic acid-alanine substituted <-> glycerol teichoic acid (n=45), linked, D-ala substituted + Undecaprenyl phosphate | cytosol | - | - | -
ACGAMT: UDP-N-acetylglucosamine:undecaprenylphosphate N-acetylglucosamine -1-phosphate transferase | UDP-N-acetyl-alpha-D-glucosamine(2-) + Undecaprenyl phosphate -> UMP + Undecaprenyl diphospho N-acetyl-glucosamine | cytosol | 2.7.8.33 | SAG0318_RS111835 | -
TECA4S: Minor teichoic acid synthesis (n=30) | H2O + 30 UDP-N-acetyl-D-galactosamine(2-) + 30 UDPglucose <-> minor teichoic acid (acetylgalactosamine glucose phosphate, n=30) + 30 UDP + 30 UMP | cytosol | - | - | -
PAPPT2: phospho-N-acetylmuramoyl-pentapeptide-transferase (gamma-glutamate) | UDP-N-acetylmuramoyl-L-alanyl-gamma-D-glutamyl-L-lysyl-D-alanyl-D-alanine + Undecaprenyl phosphate -> Undecaprenyl-diphospho-N-acetylmuramoyl-L-alanyl-gamma-D-glutamyl-L-lysyl-D-alanyl-D-alanine + UMP | cytosol | 2.7.8.13 | mraY [WP_000480020.1] or SAG0318_RS112140 | -
UAGPT2: UDP-N-acetylglucosamine-N-acetylmuramyl-(pentapeptide)pyrophosphoryl-undecaprenol N-acetylglucosamine transferase | Undecaprenyl-diphospho-N-acetylmuramoyl-L-alanyl-gamma-D-glutamyl-L-lysyl-D-alanyl-D-alanine + UDP-N-acetyl-alpha-D-glucosamine(2-) -> H+ + Undecaprenyl-diphospho-N-acetylmuramoyl-(N-acetylglucosamine)-L-alanyl-gamma-D-glutamyl-L-lysyl-D-alanyl-D-alanine + UDP | cytosol | 2.4.1.227 | SAG0318_RS112750 or QOR44_RS02635 [WP_000516700.1] | -
GLNSP2: glutamine synthetase (uaaGgla) | ATP + Ammonium + Undecaprenyl-diphospho-N-acetylmuramoyl-(N-acetylglucosamine)-L-alanyl-gamma-D-glutamyl-L-lysyl-D-alanyl-D-alanine -> ADP + H+ + phosphate + Undecaprenyl-diphospho-N-acetylmuramoyl-(N-acetylglucosamine)-L-alanyl-D-isoglutaminyl-L-lysyl-D-alanyl-D-alanine | cytosol | 6.3.1.2 | SAG0318_RS114645 | -
PAPPT3: phospho-N-acetylmuramoyl-pentapeptide-transferase (meso-2,6-diaminopimelate) | Undecaprenyl phosphate + UDP-N-acetylmuramoyl-L-alanyl-D-glutamyl-meso-2,6-diaminopimeloyl-D-alanyl-D-alanine -> Undecaprenyl-diphospho-N-acetylmuramoyl-L-alanyl-D-glutamyl-meso-2,6-diaminopimeloyl-D-alanyl-D-alanine + UMP | cytosol | 2.7.8.13 | mraY [WP_000480020.1] or SAG0318_RS112140 | -
UAGPT3: UDP-N-acetylglucosamine-N-acetylmuramyl-(pentapeptide)pyrophosphoryl-undecaprenol N-acetylglucosamine transferase | UDP-N-acetyl-alpha-D-glucosamine(2-) + Undecaprenyl-diphospho-N-acetylmuramoyl-L-alanyl-D-glutamyl-meso-2,6-diaminopimeloyl-D-alanyl-D-alanine -> H+ + Undecaprenyl-diphospho-N-acetylmuramoyl-(N-acetylglucosamine)-L-ala-D-glu-meso-2,6-diaminopimeloyl-D-ala-D-ala + UDP | cytosol | 2.4.1.227 | SAG0318_RS112750 or QOR44_RS02635 [WP_000516700.1] | -
GLNSP3: glutamine synthetase (uaagmda) | ATP + Ammonium + Undecaprenyl-diphospho-N-acetylmuramoyl-(N-acetylglucosamine)-L-ala-D-glu-meso-2,6-diaminopimeloyl-D-ala-D-ala -> ADP + H+ + phosphate + Undecaprenyl-diphospho-N-acetylmuramoyl-(N-acetylglucosamine)-L-alanyl-D-glutaminyl-meso-2,6-diaminopimeloyl-D-alanyl-D-alanine | cytosol | 6.3.1.2 | SAG0318_RS114645 | -
PEPGLY: Peptidoglycan subunit synthesis | Peptidoglycan polymer (n-1 subunits) + H+ + Undecaprenyl-diphospho-N-acetylmuramoyl-(N-acetylglucosamine)-L-ala-D-glu-meso-2,6-diaminopimeloyl-D-ala-D-ala -> Peptidoglycan polymer (n subunits) + CO2 + Undecaprenyl diphosphate | cytosol | - | SAG0318_RS112190 or SAG0318_RS118070 or SAG0318_RS115020 | -
UDCPDP: undecaprenyl-diphosphatase | H2O + Undecaprenyl diphosphate -> H+ + phosphate + Undecaprenyl phosphate | cytosol | 3.6.1.27 | WP_000905327.1 or SAG0318_RS111825 | -
TECAGE: Teichoic acid glucose substituted export | Peptidoglycan polymer (n-1 subunits) + Prenol-45n teichoic acid-glucose substituted <-> glycerol teichoic acid (n=45), linked, glucose substituted + Undecaprenyl phosphate | cytosol | - | - | -
TECAUE: Teichoic acid unsubstituted export | Peptidoglycan polymer (n-1 subunits) + Prenol-45n teichoic acid <-> glycerol teichoic acid (n=45), linked, unsubstituted + Undecaprenyl phosphate | cytosol | - | - | -
PGPGT: Polyglycerol-phosphate alpha-glucosyltransferase | Prenol-45n teichoic acid + 45 UDPglucose <-> 45 H+ + Prenol-45n teichoic acid-glucose substituted + 45 UDP | cytosol | - | - | -
ETHAAL: Ethanolamine ammonia-lyase | Ethanolamine -> Acetaldehyde + Ammonium | cytosol | 4.3.1.7 | WP_000572887.1 or SAG0318_RS111225 | -
G1PACT: glucosamine-1-phosphate N-acetyltransferase | Acetyl-CoA + D-Glucosamine 1-phosphate -> N-Acetyl-D-glucosamine 1-phosphate + CoA + H+ | cytosol | 2.3.1.157 | 1154909.3.1828_5_4.peg | -
GLNSP1: glutamine synthetase (uaaAgld) | ATP + Ammonium + Undecaprenyl-diphospho-N-acetylmuramoyl-(N-acetylglucosamine)-L-alanyl-D-glutamyl-L-lysyl-D-alanyl-D-alanine -> ADP + H+ + phosphate + Undecaprenyl-diphospho-N-acetylmuramoyl-(N-acetylglucosamine)-L-alanyl-D-glutaminyl-L-lysyl-D-alanyl-D-alanine | cytosol | 6.3.1.2 | SAG0318_RS114645 | -
HDG3PACT: Hexadecanoyl(palmitoyl)-glycerol-3-phosphate O-acyltransferase | Glycerol 3-phosphate + fa6coa,Iso-C16:0 CoA Isohexadecanoyl-CoA <-> 1-hexadecanoyl-sn-glycerol 3-phosphate + CoA | cytosol | - | WP_001877125.1 or (SAG0318_RS111350 and SAG0318_RS117650) | -
IHDUDPMG: isoheptadecanoyl-UDP-glucosyltransferase (monoglucosyl) | 1,2-Diisoheptadecanoyl-sn-glycerol + UDPglucose <-> H+ + Monoglucosyl-1,2 diisoheptadecanoylglycerol + UDP | cytosol | - | - | -
IHDUDPG: isoheptadecanoyl-UDP-glucosyltransferase (diglucosyl) | Monoglucosyl-1,2 diisoheptadecanoylglycerol + UDPglucose <-> Diglucosyl-1,2 diisoheptadecanoylglycerol + H+ + UDP | cytosol | - | - | -
TECA1SI17: isoheptadecanoyl-lipoteichoic acid synthesis (n=24), linked, unsubstituted | 24 CDPglycerol + Diglucosyl-1,2 diisoheptadecanoylglycerol <-> 24 CMP + 24 H+ + Isoheptadecanoyllipoteichoic acid (n=24), linked, unsubstituted | cytosol | 2.7.8.12 | - | -
TECA2SI17: Isoheptadecanoyl-lipoteichoic acid synthesis n=24 linked glucose substituted | Isoheptadecanoyllipoteichoic acid (n=24), linked, unsubstituted + 24 UDPglucose <-> 24 H+ + Isoheptadecanoyllipoteichoic acid (n=24), linked, glucose substituted + 24 UDP | cytosol | - | - | -
TECA3SI17: Isoheptadecanoyl-lipoteichoic acid synthesis n=24 unlinked D-alanine substituted | 24 D-alanine + 24 ATP + Isoheptadecanoyllipoteichoic acid (n=24), linked, unsubstituted -> 24 AMP + 24 H2O + Isoheptadecanoyllipoteichoic acid (n=24), linked, D-alanine substituted + 24 Diphosphate | cytosol | - | SAG0318_RS114765 | -
TECA5SI17: isoheptadecanoyl-lipoteichoic acid synthesis (n=24), linked, N-acetylglucosamine substituted | Isoheptadecanoyllipoteichoic acid (n=24), linked, unsubstituted + 24 UDP-N-acetyl-alpha-D-glucosamine(2-) <-> 24 H+ + Isoheptadecanoyllipoteichoic acid (n=24), linked, N-acetyl-D-glucosamine + 24 UDP | cytosol | 2.7.8.- | SAG0318_RS111835 | -
PGAMT: phosphoglucosamine mutase | D-Glucosamine 1-phosphate <-> D-Glucosamine 6-phosphate | cytosol | 5.4.2.10 | 1154909.3.1124_3.peg | -
SGAT: Stearoyl-glycerol-3-phosphate O-acyltransferase | Glycerol 3-phosphate + Stearoyl-CoA (n-C18:0CoA) -> 1-octadecanoyl-sn-glycerol 3-phosphate + CoA | cytosol | - | WP_001877125.1 or (SAG0318_RS111350 and SAG0318_RS117650) | -
SUDPMGT: Stearoyl-UDP-glucosyltransferase monoglucosyl | 1,2-Diacyl-sn-glycerol (dioctadecanoyl, n-C18:0) + UDPglucose -> H+ + Monoglucosyl-1,2 distearoylglycerol + UDP | cytosol | - | - | -
SUDPDGT: Stearoyl-UDP-glucosyltransferase diglucosyl | Monoglucosyl-1,2 distearoylglycerol + UDPglucose -> Diglucosyl-1,2 distearoylglycerol + H+ + UDP | cytosol | - | - | -
TECA1S180: stearoyl-lipoteichoic acid synthesis (n=24), linked, unsubstituted | 24 CDPglycerol + Diglucosyl-1,2 distearoylglycerol <-> 24 CMP + 24 H+ + Stearoyllipoteichoic acid (n=24), linked, unsubstituted | cytosol | 2.7.8.12 | - | -
TECA2S180: Stearoyl-lipoteichoic acsd synthesis n=24 linked glucose substituted | Stearoyllipoteichoic acid (n=24), linked, unsubstituted + 24 UDPglucose <-> 24 H+ + Stearoyllipoteichoic acid (n=24), linked, glucose substituted + 24 UDP | cytosol | - | - | -
TECA3S180: Stearoyl-lipoteichoic acid synthesis n=24 unlinked D-alanine substituted | 24 D-alanine + 24 ATP + Stearoyllipoteichoic acid (n=24), linked, unsubstituted -> 24 AMP + 24 H2O + 24 Diphosphate + Stearoyllipoteichoic acid (n=24), linked, D-alanine substituted | cytosol | - | SAG0318_RS114765 | -
TECA5S180: stearoyl-lipoteichoic acid synthesis (n=24), linked, N-acetylglucosamine substituted | Stearoyllipoteichoic acid (n=24), linked, unsubstituted + 24 UDP-N-acetyl-alpha-D-glucosamine(2-) <-> 24 H+ + Stearoyllipoteichoic acid (n=24), linked, N-acetyl-D-glucosamine + 24 UDP | cytosol | 2.7.8.- | SAG0318_RS111835 | -
TDG3PACT: Tetradecanoyl-CoA(myristoyl)-glycerol-3-phosphate O-acyltransferase | Glycerol 3-phosphate + Tetradecanoyl-CoA (n-C14:0CoA) <-> 1-tetradecanoyl-sn-glycerol 3-phosphate + CoA | cytosol | - | WP_001877125.1 or (SAG0318_RS117650 and SAG0318_RS111350) | -
TDPDRE: DTDP-4-Dehydrorhamnose 3, 5-Epimerase | dTDP-4-dehydro-6-deoxy-alpha-D-glucose(2-) -> dTDP-4-dehydro-6-deoxy-L-mannose(2-) | cytosol | 5.1.3.13 | SAG0318_RS120085 or WP_000139164.1 | -
TECA1SAI17: anteisoheptadecanoyl-lipoteichoic acid synthesis (n=24), linked, unsubstituted | 24 CDPglycerol + Diglucosyl-1,2 dianteisoheptadecanoylglycerol <-> Anteisoheptadecanoyllipoteichoic acid (n=24), linked, unsubstituted + 24 CMP + 24 H+ | cytosol | 2.7.8.12 | - | -
TECA2SAI17: Anteisoheptadecanoyl-lipoteichoic acid synthesis n=24 linked glucose substituted | Anteisoheptadecanoyllipoteichoic acid (n=24), linked, unsubstituted + 24 UDPglucose <-> Anteisoheptadecanoyllipoteichoic acid (n=24), linked, glucose substituted + 24 H+ + 24 UDP | cytosol | - | - | -
TECA3SAI17: Anteisoheptadecanoyl-lipoteichoic acid synthesis n=24 unlinked D-alanine substituted | Anteisoheptadecanoyllipoteichoic acid (n=24), linked, unsubstituted + 24 D-alanine + 24 ATP -> Anteisoheptadecanoyllipoteichoic acid (n=24), linked, D-alanine substituted + 24 AMP + 24 H2O + 24 Diphosphate | cytosol | - | SAG0318_RS114765 | -
TECA5SAI17: anteisoheptadecanoyl-lipoteichoic acid synthesis (n=24), linked, N-acetylglucosamine substituted | Anteisoheptadecanoyllipoteichoic acid (n=24), linked, unsubstituted + 24 UDP-N-acetyl-alpha-D-glucosamine(2-) <-> Anteisoheptadecanoyllipoteichoic acid (n=24), linked, N-acetyl-D-glucosamine + 24 H+ + 24 UDP | cytosol | 2.7.8.- | SAG0318_RS111835 | -
TECA3S140: Myristoyl-lipoteichoic acid synthesis n=24 unlinked D-alanine substituted | 24 D-alanine + 24 ATP + Myristoyllipoteichoic acid (n=24), linked, unsubstituted -> 24 AMP + 24 H2O + Myristoyllipoteichoic acid (n=24), linked, D-alanine substituted + 24 Diphosphate | cytosol | - | SAG0318_RS114765 | -
TECA3S160: Palmitoyl-lipoteichoic acid synthesis n=24 unlinked D-alanine substituted | 24 D-alanine + 24 ATP + Palmitoyllipoteichoic acid (n=24), linked, unsubstituted -> 24 AMP + 24 H2O + Palmitoyllipoteichoic acid (n=24), linked, D-alanine substituted + 24 Diphosphate | cytosol | - | SAG0318_RS114765 | -
TECA3SAI15: Anteisopentadecanoyl-lipoteichoic acid synthesis n=24 unlinked D-alanine substituted | Anteisopentadecanoyllipoteichoic acid (n=24), linked, unsubstituted + 24 D-alanine + 24 ATP -> Anteisopentadecanoyllipoteichoic acid (n=24), linked, D-alanine substituted + 24 AMP + 24 H2O + 24 Diphosphate | cytosol | - | SAG0318_RS114765 | -
TECA3SI14: Isotetradecanoyl-lipoteichoic acid synthesis n=24 unlinked D-alanine substituted | 24 D-alanine + 24 ATP + Isotetradecanoyllipoteichoic acid (n=24), linked, unsubstituted -> 24 AMP + 24 H2O + Isotetradecanoyllipoteichoic acid (n=24), linked, D-alanine substituted + 24 Diphosphate | cytosol | - | SAG0318_RS114765 | -
TECA3SI15: Isopentadecanoyl-lipoteichoic acid synthesis n=24 unlinked D-alanine substituted | 24 D-alanine + 24 ATP + Isopentadecanoyllipoteichoic acid (n=24), linked, unsubstituted -> 24 AMP + 24 H2O + Isopentadecanoyllipoteichoic acid (n=24), linked, D-alanine substituted + 24 Diphosphate | cytosol | - | SAG0318_RS114765 | -
TECA3SI16: Isohexadecanoyl-lipoteichoic acid synthesis n=24 unlinked D-alanine substituted | 24 D-alanine + 24 ATP + Isohexadecanoyllipoteichoic acid (n=24), linked, unsubstituted -> 24 AMP + 24 H2O + Isohexadecanoyllipoteichoic acid (n=24), linked, D-alanine substituted + 24 Diphosphate | cytosol | - | SAG0318_RS114765 | -
TECA5S140: myristoyl-lipoteichoic acid synthesis (n=24), linked, N-acetylglucosamine substituted | Myristoyllipoteichoic acid (n=24), linked, unsubstituted + 24 UDP-N-acetyl-alpha-D-glucosamine(2-) <-> 24 H+ + Myristoyllipoteichoic acid (n=24), linked, N-acetyl-D-glucosamine + 24 UDP | cytosol | 2.7.8.- | SAG0318_RS111835 | -
TECA5S160: palmitoyl-lipoteichoic acid synthesis (n=24), linked, N-acetylglucosamine substituted | Palmitoyllipoteichoic acid (n=24), linked, unsubstituted + 24 UDP-N-acetyl-alpha-D-glucosamine(2-) <-> 24 H+ + Palmitoyllipoteichoic acid (n=24), linked, N-acetyl-D-glucosamine + 24 UDP | cytosol | 2.7.8.- | SAG0318_RS111835 | -
TECA5SAI15: anteisopentadecanoyl-lipoteichoic acid synthesis (n=24), linked, N-acetylglucosamine substituted | Anteisopentadecanoyllipoteichoic acid (n=24), linked, unsubstituted + 24 UDP-N-acetyl-alpha-D-glucosamine(2-) <-> Anteisopentadecanoyllipoteichoic acid (n=24), linked, N-acetyl-D-glucosamine + 24 H+ + 24 UDP | cytosol | 2.7.8.- | SAG0318_RS111835 | -
TECA5SI14: isotetradecanoyl-lipoteichoic acid synthesis (n=24), linked, N-acetylglucosamine substituted | Isotetradecanoyllipoteichoic acid (n=24), linked, unsubstituted + 24 UDP-N-acetyl-alpha-D-glucosamine(2-) <-> 24 H+ + Isotetradecanoyllipoteichoic acid (n=24), linked, N-acetyl-D-glucosamine + 24 UDP | cytosol | 2.7.8.- | SAG0318_RS111835 | -
TECA5SI15: isopentadecanoyl-lipoteichoic acid synthesis (n=24), linked, N-acetylglucosamine substituted | Isopentadecanoyllipoteichoic acid (n=24), linked, unsubstituted + 24 UDP-N-acetyl-alpha-D-glucosamine(2-) <-> 24 H+ + Isopentadecanoyllipoteichoic acid (n=24), linked, N-acetyl-D-glucosamine + 24 UDP | cytosol | 2.7.8.- | SAG0318_RS111835 | -
TECA5SI16: isohexadecanoyl-lipoteichoic acid synthesis (n=24), linked, N-acetylglucosamine substituted | Isohexadecanoyllipoteichoic acid (n=24), linked, unsubstituted + 24 UDP-N-acetyl-alpha-D-glucosamine(2-) <-> 24 H+ + Isohexadecanoyllipoteichoic acid (n=24), linked, N-acetyl-D-glucosamine + 24 UDP | cytosol | 2.7.8.- | SAG0318_RS111835 | -
UAPGR: UDP-N-acetylenolpyruvoylglucosamine reductase | H+ + NADPH + UDP-N-acetyl-3-O-(1-carboxyvinyl)-D-glucosamine -> NADP+ + UDP-N-acetylmuramate | cytosol | 1.1.1.158 | SAG0318_RS117425 or murB [WP_000598027.1] | -
UAMAS: UDP-N-acetylmuramoyl-L-alanine synthetase | L-alanine + ATP + UDP-N-acetylmuramate -> ADP + H+ + phosphate + UDP-N-acetylmuramoyl-L-alanine | cytosol | 6.3.2.8 | SAG0318_RS113975 | -
UAMAGS: UDP-N-acetylmuramoyl-L-alanyl-D-glutamate synthetase | ATP + D-Glutamate + UDP-N-acetylmuramoyl-L-alanine -> ADP + H+ + phosphate + UDP-N-acetylmuramoyl-L-alanyl-D-glutamate | cytosol | 6.3.2.9 | SAG0318_RS112745 or murD [WP_000849681.1] | -
AMAGLL: UDP-N-acetylmuramoyl-L-alanyl-D-glutamate:L-lysine ligase | ATP + L-lysine + UDP-N-acetylmuramoyl-L-alanyl-D-glutamate <-> ADP + H+ + phosphate + UDP-N-acetylmuramoyl-L-alanyl-alpha-D-glutamyl-L-lysine | cytosol | - | SAG0318_RS121080 or QOR44_RS02240 [WP_000412414.1] | -
UAAGDS: UDP-N-acetylmuramoyl-L-alanyl-D-glutamyl-meso-2,6-diaminopimelate synthetase | meso-2,6-Diaminoheptanedioate + ATP + UDP-N-acetylmuramoyl-L-alanyl-D-glutamate -> ADP + H+ + phosphate + UDP-N-acetylmuramoyl-L-alanyl-D-gamma-glutamyl-meso-2,6-diaminopimelate | cytosol | 6.3.2.13 | - | -
UGMDDS: UDP-N-acetylmuramoyl-L-alanyl-D-glutamyl-meso-2,6-diaminopimeloyl-D-alanyl-D-alanine synthetase | D-Alanyl-D-alanine + ATP + UDP-N-acetylmuramoyl-L-alanyl-D-gamma-glutamyl-meso-2,6-diaminopimelate -> ADP + H+ + phosphate + UDP-N-acetylmuramoyl-L-alanyl-D-glutamyl-meso-2,6-diaminopimeloyl-D-alanyl-D-alanine | cytosol | 6.3.2.15 | - | -
UDCPDPS: Undecaprenyl diphosphate synthase | Farnesyl diphosphate + 8 Isopentenyl diphosphate -> 8 Diphosphate + Undecaprenyl diphosphate | cytosol | 2.5.1.31 | SAG0318_RS113405 | -

Genes: SAG0318_RS111835, SAG0318_RS114775, SAG0318_RS114765, SAG0318_RS114770, dltC, SAG0318_RS114780, SAG0318_RS121080, QOR44_RS02240, SAG0318_RS112140, mraY, WP_000572887.1, SAG0318_RS111225, 1154909.3.1828_5_4.peg, SAG0318_RS114645, WP_001877125.1, SAG0318_RS111350, SAG0318_RS117650, SAG0318_RS112190, SAG0318_RS118070, SAG0318_RS115020, 1154909.3.1124_3.peg, SAG0318_RS120085, WP_000139164.1, SAG0318_RS112750, QOR44_RS02635, SAG0318_RS112745, murD, SAG0318_RS113975, SAG0318_RS117425, murB, WP_000905327.1, SAG0318_RS111825, SAG0318_RS113405